Metabolic pathways - Sinorhizobium meliloti AK83 (part 3 of 9)
KEGG pathway smk01100
Organism: Sinorhizobium meliloti AK83 (Prokaryotes > Bacteria > Alphaproteobacteria > Sinorhizobium)
The steps and any description are KEGG's general ones. This genome's genes are matched to them by orthology.

## Pyrimidine ribonucleotide biosynthesis, UMP => UDP/UTP,CDP/CTP (module M00052, complete in this genome)
Step 2: UDP <=> UTP. ATP + UDP <=> ADP + UTP (R00156, EC 2.7.4.6). Catalysed by nucleoside-diphosphate kinase: Sinme_0961.
Step 3: UTP <=> CTP. ATP + UTP + Ammonia <=> ADP + Orthophosphate + CTP (R00571, EC 6.3.4.2). Catalysed by CTP synthase: Sinme_1240. Alternatively: ATP + UTP + L-Glutamine + H2O <=> ADP + Orthophosphate + CTP + L-Glutamate (R00573, EC 6.3.4.2). Catalysed by CTP synthase: Sinme_1240.
Step 4: CTP <=> CDP. ATP + CDP <=> ADP + CTP (R00570, EC 2.7.4.6). Catalysed by nucleoside-diphosphate kinase: Sinme_0961.

## Glucuronate degradation, glucuronate => pyruvate + glyceraldehyde-3P (module M00061, complete in this genome)
Step 1: D-Glucuronate <=> D-Fructuronate (R01482, EC 5.3.1.12). Catalysed by glucuronate isomerase: Sinme_4778.
Step 2: D-Fructuronate <=> D-Mannonate. D-Mannonate + NAD+ <=> D-Fructuronate + NADH + H+ (R02454, EC 1.1.1.57). Catalysed by fructuronate reductase: Sinme_4293.
Step 3: D-Mannonate <=> 2-Dehydro-3-deoxy-D-gluconate. D-Mannonate <=> 2-Dehydro-3-deoxy-D-gluconate + H2O (R05606, EC 4.2.1.8). Catalysed by mannonate dehydratase: Sinme_3738.
Step 4: 2-Dehydro-3-deoxy-D-gluconate <=> 2-Dehydro-3-deoxy-6-phospho-D-gluconate. ATP + 2-Dehydro-3-deoxy-D-gluconate <=> ADP + 2-Dehydro-3-deoxy-6-phospho-D-gluconate (R01541, EC 2.7.1.45). Catalysed by 2-dehydro-3-deoxygluconokinase: Sinme_2455.
Step 5: 2-Dehydro-3-deoxy-6-phospho-D-gluconate <=> Pyruvate + D-Glyceraldehyde 3-phosphate. 2-Dehydro-3-deoxy-6-phospho-D-gluconate <=> D-Glyceraldehyde 3-phosphate + Pyruvate (R05605, EC 4.1.2.14). Catalysed by 2-dehydro-3-deoxyphosphogluconate aldolase / (4S)-4-hydroxy-2-oxoglutarate aldolase: Sinme_2606, Sinme_2938.

## Tyrosine degradation, tyrosine => homogentisate (module M00044, complete in this genome)
Step 1: L-Tyrosine <=> 3-(4-Hydroxyphenyl)pyruvate. L-Tyrosine + 2-Oxoglutarate <=> 3-(4-Hydroxyphenyl)pyruvate + L-Glutamate (R00734, EC 2.6.1.1, 2.6.1.57, 2.6.1.9). Catalysed by aspartate aminotransferase: Sinme_2370, Sinme_3283, Sinme_5759, Sinme_6917; histidinol-phosphate aminotransferase: Sinme_0763, Sinme_2717, Sinme_3265; aromatic-amino-acid transaminase: Sinme_3636.
Step 2: 3-(4-Hydroxyphenyl)pyruvate <=> Homogentisate. 3-(4-Hydroxyphenyl)pyruvate + Oxygen <=> Homogentisate + CO2 (R02521, EC 1.13.11.27). Catalysed by 4-hydroxyphenylpyruvate dioxygenase: Sinme_2998.
Step 3: Homogentisate <=> 4-Maleylacetoacetate. Homogentisate + Oxygen <=> 4-Maleylacetoacetate (R02519, EC 1.13.11.5). Catalysed by homogentisate 1,2-dioxygenase: Sinme_2995.
Step 4: 4-Maleylacetoacetate <=> 4-Fumarylacetoacetate (R03181, EC 5.2.1.2). Catalysed by maleylacetoacetate isomerase: Sinme_2993.
Step 5: 4-Fumarylacetoacetate <=> Acetoacetate + Fumarate. Acetoacetate + Fumarate <=> 4-Fumarylacetoacetate + H2O (R01364, EC 3.7.1.2). Catalysed by fumarylacetoacetate (FAA) hydrolase: Sinme_2994.

## Histidine degradation, histidine => N-formiminoglutamate => glutamate (module M00045, complete in this genome)
Step 1: L-Histidine <=> Urocanate. L-Histidine <=> Urocanate + Ammonia (R01168, EC 4.3.1.3). Catalysed by histidine ammonia-lyase: Sinme_2758, Sinme_4873, Sinme_5277.
Step 2: Urocanate <=> 4-Imidazolone-5-propanoate. 4-Imidazolone-5-propanoate <=> Urocanate + H2O (R02914, EC 4.2.1.49). Catalysed by urocanate hydratase: Sinme_4875.
Step 3: 4-Imidazolone-5-propanoate <=> N-Formimino-L-glutamate. 4-Imidazolone-5-propanoate + H2O <=> N-Formimino-L-glutamate (R02288, EC 3.5.2.7). Catalysed by imidazolonepropionase: Sinme_4872.
Step 4: N-Formimino-L-glutamate <=> N-Formyl-L-glutamate. N-Formimino-L-glutamate + H2O <=> N-Formyl-L-glutamate + Ammonia (R02286, EC 3.5.3.13). Catalysed by formimidoylglutamate deiminase: Sinme_2754.
Step 5: N-Formyl-L-glutamate <=> L-Glutamate. N-Formyl-L-glutamate + H2O <=> Formate + L-Glutamate (R00525, EC 3.5.1.68). Catalysed by N-formylglutamate deformylase: Sinme_4874.

## NAD biosynthesis, aspartate => quinolinate => NAD (module M00115, complete in this genome)
Step 1: L-Aspartate <=> Iminoaspartate. L-Aspartate + Oxygen <=> Iminoaspartate + Hydrogen peroxide (R00481, EC 1.4.3.16). Catalysed by L-aspartate oxidase: Sinme_0889.
Step 2: Iminoaspartate <=> Quinolinate. Quinolinate + 2 H2O + Orthophosphate <=> Iminoaspartate + Glycerone phosphate (R04292, EC 2.5.1.72). Catalysed by quinolinate synthase: Sinme_0888.
Step 3: Quinolinate <=> Nicotinate D-ribonucleotide. Nicotinate D-ribonucleotide + Diphosphate + CO2 <=> Quinolinate + 5-Phospho-alpha-D-ribose 1-diphosphate (R03348, EC 2.4.2.19). Catalysed by nicotinate-nucleotide pyrophosphorylase (carboxylating): Sinme_0890.
Step 4: Nicotinate D-ribonucleotide <=> Deamino-NAD+. ATP + Nicotinate D-ribonucleotide <=> Diphosphate + Deamino-NAD+ (R03005, EC 2.7.7.18). Catalysed by nicotinate-nucleotide adenylyltransferase: Sinme_3158.
Step 5: Deamino-NAD+ <=> NAD+. ATP + Deamino-NAD+ + Ammonia <=> AMP + Diphosphate + NAD+ (R00189, EC 6.3.1.5). Catalysed by NAD+ synthase: Sinme_1752, Sinme_4379.

## Coenzyme A biosynthesis, pantothenate => CoA (module M00120, complete in this genome)
Step 1: Pantothenate <=> D-4'-Phosphopantothenate. ATP + Pantothenate <=> ADP + D-4'-Phosphopantothenate (R03018, EC 2.7.1.33). Catalysed by type I pantothenate kinase: Sinme_3380.
Step 2: D-4'-Phosphopantothenate <=> (R)-4'-Phosphopantothenoyl-L-cysteine. CTP + D-4'-Phosphopantothenate + L-Cysteine <=> CMP + Diphosphate + (R)-4'-Phosphopantothenoyl-L-cysteine (R04231, EC 6.3.2.5). Catalysed by phosphopantothenoylcysteine decarboxylase / phosphopantothenate---cysteine ligase: Sinme_3689.
Step 3: (R)-4'-Phosphopantothenoyl-L-cysteine <=> Pantetheine 4'-phosphate. (R)-4'-Phosphopantothenoyl-L-cysteine <=> Pantetheine 4'-phosphate + CO2 (R03269, EC 4.1.1.36). Catalysed by phosphopantothenoylcysteine decarboxylase / phosphopantothenate---cysteine ligase: Sinme_3689.
Step 4: Pantetheine 4'-phosphate <=> Dephospho-CoA. ATP + Pantetheine 4'-phosphate <=> Diphosphate + Dephospho-CoA (R03035, EC 2.7.7.3). Catalysed by pantetheine-phosphate adenylyltransferase: Sinme_1480.
Step 5: Dephospho-CoA <=> CoA. ATP + Dephospho-CoA <=> ADP + CoA (R00130, EC 2.7.1.24). Catalysed by dephospho-CoA kinase: Sinme_3336.

## Galactonate degradation, De Ley-Doudoroff pathway, galactonate => glycerate-3P (module M00552, complete in this genome)
Step 1: D-Galactonate <=> 2-Dehydro-3-deoxy-D-galactonate. D-Galactonate <=> 2-Dehydro-3-deoxy-D-galactonate + H2O (R03033, EC 4.2.1.6). Catalysed by galactonate dehydratase: Sinme_5257.
Step 2: 2-Dehydro-3-deoxy-D-galactonate <=> 2-Dehydro-3-deoxy-6-phospho-D-galactonate. ATP + 2-Dehydro-3-deoxy-D-galactonate <=> ADP + 2-Dehydro-3-deoxy-6-phospho-D-galactonate (R03387, EC 2.7.1.58). Catalysed by 2-dehydro-3-deoxygalactonokinase: Sinme_0532.
Step 3: 2-Dehydro-3-deoxy-6-phospho-D-galactonate <=> D-Glyceraldehyde 3-phosphate. 2-Dehydro-3-deoxy-6-phospho-D-galactonate <=> Pyruvate + D-Glyceraldehyde 3-phosphate (R01064, EC 4.1.2.21). Catalysed by 2-dehydro-3-deoxyphosphogalactonate aldolase: Sinme_0531.
Step 4: D-Glyceraldehyde 3-phosphate <=> 3-Phospho-D-glyceroyl phosphate. Reaction R01061 (Sinme_2819), as in step 3 of module M00165.
Step 5: 3-Phospho-D-glyceroyl phosphate <=> 3-Phospho-D-glycerate. Reaction R01512 (Sinme_2821), as in step 2 of module M00165.

## Molybdenum cofactor biosynthesis, GTP => molybdenum cofactor (module M00880, complete in this genome)
Step 1: GTP <=> (8S)-3',8-Cyclo-7,8-dihydroguanosine 5'-triphosphate. GTP + S-Adenosyl-L-methionine + Reduced acceptor <=> (8S)-3',8-Cyclo-7,8-dihydroguanosine 5'-triphosphate + 5'-Deoxyadenosine + L-Methionine + Acceptor (R09394, EC 4.1.99.22). Catalysed by GTP 3',8-cyclase: Sinme_1769.
Step 2: (8S)-3',8-Cyclo-7,8-dihydroguanosine 5'-triphosphate <=> Precursor Z. (8S)-3',8-Cyclo-7,8-dihydroguanosine 5'-triphosphate + H2O <=> Precursor Z + Diphosphate (R11372, EC 4.6.1.17). Catalysed by cyclic pyranopterin monophosphate synthase: Sinme_1566.
Step 3: Precursor Z <=> Molybdopterin. Precursor Z + 2 Thiocarboxy-[sulfur-carrier protein] <=> Molybdopterin + 2 Sulfur-carrier protein (R09395, EC 2.8.1.12). Catalysed by molybdopterin synthase catalytic subunit: Sinme_0965.
Step 4: Molybdopterin <=> Adenylated molybdopterin. ATP + Molybdopterin <=> Diphosphate + Adenylated molybdopterin (R09726, EC 2.7.7.75). Catalysed by molybdopterin adenylyltransferase: Sinme_0550.
Step 5: Adenylated molybdopterin <=> Molybdoenzyme molybdenum cofactor. Adenylated molybdopterin + Molybdate <=> Molybdoenzyme molybdenum cofactor + AMP + H2O (R09735, EC 2.10.1.1). Catalysed by molybdopterin molybdotransferase: Sinme_1567.

## Adenine ribonucleotide biosynthesis, IMP => ADP,ATP (module M00049, complete in this genome)
Step 1: IMP <=> N6-(1,2-Dicarboxyethyl)-AMP. GTP + IMP + L-Aspartate <=> GDP + Orthophosphate + N6-(1,2-Dicarboxyethyl)-AMP (R01135, EC 6.3.4.4). Catalysed by adenylosuccinate synthase: Sinme_2783.
Step 2: N6-(1,2-Dicarboxyethyl)-AMP <=> AMP. N6-(1,2-Dicarboxyethyl)-AMP <=> Fumarate + AMP (R01083, EC 4.3.2.2). Catalysed by adenylosuccinate lyase: Sinme_1663.
Step 3: AMP <=> ADP. ATP + AMP <=> 2 ADP (R00127, EC 2.7.4.3). Catalysed by adenylate kinase: Sinme_1170.
Step 4: ADP <=> ATP. ATP + NDP <=> ADP + Nucleoside triphosphate (R00331, EC 2.7.4.6). Catalysed by nucleoside-diphosphate kinase: Sinme_0961.

## C1-unit interconversion, prokaryotes (module M00140, complete in this genome)
Step 1: Tetrahydrofolate <=> 5,10-Methylenetetrahydrofolate. Reaction R00945 (Sinme_1005, Sinme_6631, Sinme_6660), as in step 4 of module M00975.
Step 2: 5,10-Methylenetetrahydrofolate <=> 5,10-Methenyltetrahydrofolate. 5,10-Methylenetetrahydrofolate + NADP+ <=> 5,10-Methenyltetrahydrofolate + NADPH (R01220, EC 1.5.1.5). Catalysed by methylenetetrahydrofolate dehydrogenase (NADP+) / methenyltetrahydrofolate cyclohydrolase: Sinme_0387, Sinme_3412.
Step 3: 5,10-Methenyltetrahydrofolate <=> 10-Formyltetrahydrofolate. 5,10-Methenyltetrahydrofolate + H2O <=> 10-Formyltetrahydrofolate + H+ (R01655, EC 3.5.4.9). Catalysed by methylenetetrahydrofolate dehydrogenase (NADP+) / methenyltetrahydrofolate cyclohydrolase: Sinme_0387, Sinme_3412.
Step 4: 10-Formyltetrahydrofolate <=> Tetrahydrofolate. Tetrahydrofolate + Formate + ATP <=> ADP + Orthophosphate + 10-Formyltetrahydrofolate (R00943, EC 6.3.4.3). Catalysed by formate--tetrahydrofolate ligase: Sinme_2437.

## Glycine cleavage system (module M00621, complete in this genome)
Step 1: Glycine + Lipoylprotein <=> [Protein]-S8-aminomethyldihydrolipoyllysine + CO2 (R03425, EC 1.4.4.2). Catalysed by glycine cleavage system P protein (glycine dehydrogenase): Sinme_1350.
Step 2: [Protein]-S8-aminomethyldihydrolipoyllysine + Tetrahydrofolate <=> Dihydrolipoylprotein + 5,10-Methylenetetrahydrofolate + Ammonia (R04125, EC 2.1.2.10). Catalysed by glycine cleavage system T protein (aminomethyltransferase): Sinme_1352.
Step 3: Dihydrolipoylprotein <=> Lipoylprotein. Dihydrolipoylprotein + NAD+ <=> Lipoylprotein + NADH + H+ (R03815, EC 1.8.1.4). Catalysed by dihydrolipoyl dehydrogenase: Sinme_1251, Sinme_2991, Sinme_3101.
Step 4: From the substrate of step 2: Glycine + Tetrahydrofolate <=> Ammonia + 5,10-Methylenetetrahydrofolate. Glycine + Tetrahydrofolate + NAD+ <=> 5,10-Methylenetetrahydrofolate + Ammonia + CO2 + NADH + H+ (R01221, EC 1.4.1.27). Catalysed by glycine cleavage system P protein (glycine dehydrogenase): Sinme_1350; dihydrolipoyl dehydrogenase: Sinme_1251, Sinme_2991, Sinme_3101; glycine cleavage system T protein (aminomethyltransferase): Sinme_1352; glycine cleavage system H protein: Sinme_1351.

## Leucine biosynthesis, 2-oxoisovalerate => 2-oxoisocaproate (module M00432, complete in this genome)
Step 1: 3-Methyl-2-oxobutanoic acid + Acetyl-CoA <=> alpha-Isopropylmalate. alpha-Isopropylmalate + CoA <=> Acetyl-CoA + 3-Methyl-2-oxobutanoic acid + H2O (R01213, EC 2.3.3.13). Catalysed by 2-isopropylmalate synthase: Sinme_0912, Sinme_2425.
Step 2: alpha-Isopropylmalate => (2R,3S)-3-Isopropylmalate. alpha-Isopropylmalate <=> 2-Isopropylmaleate + H2O (R03968, EC 4.2.1.33). Catalysed by 3-isopropylmalate/(R)-2-methylmalate dehydratase large subunit: Sinme_3202; 3-isopropylmalate/(R)-2-methylmalate dehydratase small subunit: Sinme_3174. Then: (2R,3S)-3-Isopropylmalate <=> 2-Isopropylmaleate + H2O (R04001, EC 4.2.1.33). Catalysed by 3-isopropylmalate/(R)-2-methylmalate dehydratase large subunit: Sinme_3202; 3-isopropylmalate/(R)-2-methylmalate dehydratase small subunit: Sinme_3174.
Step 3: (2R,3S)-3-Isopropylmalate <=> 4-Methyl-2-oxopentanoate. (2R,3S)-3-Isopropylmalate + NAD+ <=> (2S)-2-Isopropyl-3-oxosuccinate + NADH + H+ (R04426, EC 1.1.1.85). Catalysed by 3-isopropylmalate dehydrogenase: Sinme_3302. Then: 4-Methyl-2-oxopentanoate + CO2 <=> (2S)-2-Isopropyl-3-oxosuccinate (R01652). Non-enzymatic.

## Fatty acid biosynthesis, initiation (module M00082, complete in this genome)
Step 1: Acetyl-CoA <=> Malonyl-CoA. ATP + Acetyl-CoA + HCO3- <=> ADP + Orthophosphate + Malonyl-CoA (R00742, EC 6.4.1.2). Catalysed by acetyl-CoA carboxylase, biotin carboxylase subunit: Sinme_1114; acetyl-CoA carboxylase carboxyl transferase subunit alpha: Sinme_2738; acetyl-CoA carboxylase carboxyl transferase subunit beta: Sinme_3361; acetyl-CoA carboxylase biotin carboxyl carrier protein: Sinme_1115; acetyl-CoA/propionyl-CoA/long-chain acyl-CoA carboxylase, biotin carboxylase, biotin carboxyl carrier protein: Sinme_6686.
Step 2: Malonyl-CoA <=> Malonyl-[acyl-carrier protein]. Malonyl-CoA + Acyl-carrier protein <=> CoA + Malonyl-[acyl-carrier protein] (R01626, EC 2.3.1.39). Catalysed by [acyl-carrier-protein] S-malonyltransferase: Sinme_0937.
Step 3: From the substrate of step 1: Acetyl-CoA <=> Acetyl-[acyl-carrier protein]. Reaction R01624. No gene is listed for this step.
Step 4: Acetyl-[acyl-carrier protein] + Malonyl-[acyl-carrier protein] <=> Acetoacetyl-[acp]. Reaction R04355 (Sinme_3574, Sinme_0940, Sinme_1910, Sinme_1911), as in step 1 of module M00083.
  Alternative to steps 3-4: Acetyl-CoA + Malonyl-[acyl-carrier protein] <=> Acetoacetyl-[acp]. Acetyl-CoA + Malonyl-[acyl-carrier protein] <=> Acetoacetyl-[acp] + CoA + CO2 (R10707, EC 2.3.1.180). Catalysed by 3-oxoacyl-[acyl-carrier-protein] synthase III: Sinme_1020.

## dTDP-L-Rha biosynthesis, Glc-1P => dTDP-L-Rha (module M00793, complete in this genome)
Step 1: D-Glucose 1-phosphate <=> dTDP-glucose. dTTP + D-Glucose 1-phosphate <=> Diphosphate + dTDP-glucose (R02328, EC 2.7.7.24). Catalysed by glucose-1-phosphate thymidylyltransferase: Sinme_4807, Sinme_5149.
Step 2: dTDP-glucose <=> dTDP-4-oxo-6-deoxy-D-glucose. dTDP-glucose <=> dTDP-4-oxo-6-deoxy-D-glucose + H2O (R06513, EC 4.2.1.46). Catalysed by dTDP-glucose 4,6-dehydratase: Sinme_4805, Sinme_5151.
Step 3: dTDP-4-oxo-6-deoxy-D-glucose <=> dTDP-4-dehydro-beta-L-rhamnose (R06514, EC 5.1.3.13). Catalysed by dTDP-4-dehydrorhamnose 3,5-epimerase: Sinme_4470, Sinme_4806, Sinme_5150.
Step 4: dTDP-4-dehydro-beta-L-rhamnose <=> dTDP-L-rhamnose. dTDP-L-rhamnose + NADP+ <=> dTDP-4-dehydro-beta-L-rhamnose + NADPH + H+ (R02777, EC 1.1.1.133). Catalysed by dTDP-4-dehydrorhamnose reductase: Sinme_4804, Sinme_5152.

## Lipoic acid biosynthesis, plants and bacteria, octanoyl-ACP => dihydrolipoyl-E2/H (module M00881, complete in this genome)
Step 1: Octanoyl-[acp] <=> [Lipoyl-carrier protein E2]-N6-octanoyl-L-lysine. Octanoyl-[acp] + Lipoyl-carrier protein E2 <=> [Lipoyl-carrier protein E2]-N6-octanoyl-L-lysine + Acyl-carrier protein (R12427, EC 2.3.1.181). Catalysed by lipoyl(octanoyl) transferase: Sinme_1190.
Step 2: [Lipoyl-carrier protein E2]-N6-octanoyl-L-lysine <=> Enzyme N6-(dihydrolipoyl)lysine. [Lipoyl-carrier protein E2]-N6-octanoyl-L-lysine + [Fe-S] cluster scaffold protein carrying a [4Fe-4S]2+ cluster + 2 S-Adenosyl-L-methionine + 2 Reduced [2Fe-2S] ferredoxin + 8 H+ <=> Enzyme N6-(dihydrolipoyl)lysine + [Fe-S] cluster scaffold protein + 2 Hydrogen sulfide + 4 Fe2+ + 2 L-Methionine + 2 5'-Deoxyadenosine + 2 Oxidized [2Fe-2S] ferredoxin (R12423, EC 2.8.1.8). Catalysed by lipoyl synthase: Sinme_1253.
Step 3: From the substrate of step 1: Octanoyl-[acp] <=> [Glycine cleavage system H]-N6-octanoyl-L-lysine. Octanoyl-[acp] + Glycine cleavage system H <=> [Glycine cleavage system H]-N6-octanoyl-L-lysine + Acyl-carrier protein (R12428, EC 2.3.1.181). Catalysed by lipoyl(octanoyl) transferase: Sinme_1190.
Step 4: [Glycine cleavage system H]-N6-octanoyl-L-lysine <=> Dihydrolipoylprotein. [Glycine cleavage system H]-N6-octanoyl-L-lysine + [Fe-S] cluster scaffold protein carrying a [4Fe-4S]2+ cluster + 2 S-Adenosyl-L-methionine + 2 Reduced [2Fe-2S] ferredoxin + 8 H+ <=> Dihydrolipoylprotein + [Fe-S] cluster scaffold protein + 2 Hydrogen sulfide + 4 Fe2+ + 2 L-Methionine + 2 5'-Deoxyadenosine + 2 Oxidized [2Fe-2S] ferredoxin (R12424, EC 2.8.1.8). Catalysed by lipoyl synthase: Sinme_1253.

## Guanine ribonucleotide degradation, GMP => Urate (module M00959, complete in this genome)
Step 1: GMP <=> Guanosine. GMP + H2O <=> Guanosine + Orthophosphate (R01227, EC 3.1.3.5). Catalysed by 5'/3'-nucleotidase: Sinme_1335; 5'-nucleotidase / UDP-sugar diphosphatase: Sinme_2857.
Step 2: Guanosine <=> Guanine. Guanosine + Orthophosphate <=> Guanine + alpha-D-Ribose 1-phosphate (R02147, EC 2.4.2.1). Catalysed by purine-nucleoside phosphorylase: Sinme_3460; purine-nucleoside/S-methyl-5'-thioadenosine phosphorylase / adenosine deaminase: Sinme_2390.
Step 3: Guanine <=> Xanthine. Guanine + H2O <=> Xanthine + Ammonia (R01676, EC 3.5.4.3). Catalysed by guanine deaminase: Sinme_4576, Sinme_4908.
Step 4: Xanthine <=> Urate. Reaction R02103 (Sinme_4035, Sinme_3783, Sinme_4716, Sinme_4792, Sinme_5532, Sinme_3782, Sinme_4715, Sinme_4793, Sinme_5533, Sinme_4581, Sinme_4915, Sinme_4580, Sinme_4914, Sinme_3781, Sinme_4714, Sinme_4794, Sinme_5534), as in step 1 of module M00546.

## Ectoine degradation, ectoine => aspartate (module M00919, complete in this genome)
Step 1: Ectoine <=> N(alpha)-Acetyl-L-2,4-diaminobutyrate. Ectoine + H2O <=> N(alpha)-Acetyl-L-2,4-diaminobutyrate (R09800, EC 3.5.4.44). Catalysed by ectoine hydrolase: Sinme_3746.
Step 2: N(alpha)-Acetyl-L-2,4-diaminobutyrate <=> L-2,4-Diaminobutanoate. N(alpha)-Acetyl-L-2,4-diaminobutyrate + H2O <=> L-2,4-Diaminobutanoate + Acetate (R09801, EC 3.5.1.125). Catalysed by N2-acetyl-L-2,4-diaminobutanoate deacetylase: Sinme_3745.
Step 3: L-2,4-Diaminobutanoate <=> L-Aspartate 4-semialdehyde. L-Glutamate + L-Aspartate 4-semialdehyde <=> 2-Oxoglutarate + L-2,4-Diaminobutanoate (R06977, EC 2.6.1.76). Catalysed by L-2,4-diaminobutyrate transaminase: Sinme_3757.
Step 4: L-Aspartate 4-semialdehyde <=> L-Aspartate. L-Aspartate 4-semialdehyde + NAD+ + H2O <=> L-Aspartate + NADH + H+ (R09805, EC 1.2.1.-). Catalysed by aspartate-semialdehyde dehydrogenase: Sinme_3756.

## Serine biosynthesis, glycerate-3P => serine (module M00020, complete in this genome)
Step 1: 3-Phospho-D-glycerate <=> 3-Phosphonooxypyruvate. 3-Phospho-D-glycerate + NAD+ <=> 3-Phosphonooxypyruvate + NADH + H+ (R01513, EC 1.1.1.95). Catalysed by D-3-phosphoglycerate dehydrogenase / 2-oxoglutarate reductase: Sinme_2214, Sinme_2608, Sinme_2785, Sinme_5925.
Step 2: 3-Phosphonooxypyruvate <=> O-Phospho-L-serine. O-Phospho-L-serine + 2-Oxoglutarate <=> 3-Phosphonooxypyruvate + L-Glutamate (R04173, EC 2.6.1.52). Catalysed by phosphoserine aminotransferase: Sinme_2786.
Step 3: O-Phospho-L-serine <=> L-Serine. O-Phospho-L-serine + H2O <=> L-Serine + Orthophosphate (R00582, EC 3.1.3.3). Catalysed by phosphoserine phosphatase: Sinme_2097.

## Phenylalanine biosynthesis, chorismate => phenylpyruvate => phenylalanine (module M00024, complete in this genome)
Step 1: Chorismate <=> Prephenate (R01715, EC 5.4.99.5). Catalysed by chorismate mutase: Sinme_3238.
Step 2: Prephenate <=> Phenylpyruvate. Prephenate <=> Phenylpyruvate + H2O + CO2 (R01373, EC 4.2.1.51). Catalysed by prephenate dehydratase: Sinme_3551.
Step 3: Phenylpyruvate <=> L-Phenylalanine. L-Phenylalanine + 2-Oxoglutarate <=> Phenylpyruvate + L-Glutamate (R00694, EC 2.6.1.1, 2.6.1.57, 2.6.1.9). Catalysed by aspartate aminotransferase: Sinme_2370, Sinme_3283, Sinme_5759, Sinme_6917; histidinol-phosphate aminotransferase: Sinme_0763, Sinme_2717, Sinme_3265; aromatic-amino-acid transaminase: Sinme_3636.

## Tyrosine biosynthesis, chorismate => arogenate => tyrosine (module M00040, complete in this genome)
Step 1: Chorismate <=> Prephenate. Reaction R01715 (Sinme_3238), as in step 1 of module M00024.
Step 2: Prephenate <=> L-Arogenate. Oxaloacetate + L-Arogenate <=> L-Aspartate + Prephenate (R01731, EC 2.6.1.57). Catalysed by aromatic-amino-acid transaminase: Sinme_3636.
Step 3: L-Arogenate <=> L-Tyrosine. L-Arogenate + NAD+ <=> L-Tyrosine + CO2 + NADH + H+ (R00732, EC 1.3.1.43). Catalysed by cyclohexadieny/prephenate dehydrogenase: Sinme_2716.

## Proline biosynthesis, glutamate => proline (module M00015, complete in this genome)
Step 1: L-Glutamate <=> L-Glutamyl 5-phosphate. ATP + L-Glutamate <=> ADP + L-Glutamyl 5-phosphate (R00239, EC 2.7.2.11). Catalysed by glutamate 5-kinase: Sinme_3156.
Step 2: L-Glutamyl 5-phosphate <=> L-Glutamate 5-semialdehyde. L-Glutamate 5-semialdehyde + Orthophosphate + NADP+ <=> L-Glutamyl 5-phosphate + NADPH + H+ (R03313, EC 1.2.1.41). Catalysed by glutamate-5-semialdehyde dehydrogenase: Sinme_3157.
Step 3: L-Glutamate 5-semialdehyde <=> (S)-1-Pyrroline-5-carboxylate. L-Glutamate 5-semialdehyde <=> (S)-1-Pyrroline-5-carboxylate + H2O (R03314). Non-enzymatic.
Step 4: (S)-1-Pyrroline-5-carboxylate <=> L-Proline. L-Proline + NADP+ <=> (S)-1-Pyrroline-5-carboxylate + NADPH + H+ (R01251, EC 1.5.1.2). Catalysed by pyrroline-5-carboxylate reductase: Sinme_2385, Sinme_4167, Sinme_6446.

## Propanoyl-CoA metabolism, propanoyl-CoA => succinyl-CoA (module M00741, complete in this genome)
Step 1: Propanoyl-CoA <=> (S)-Methylmalonyl-CoA. ATP + Propanoyl-CoA + HCO3- <=> ADP + Orthophosphate + (S)-Methylmalonyl-CoA (R01859, EC 6.4.1.3). Catalysed by propionyl-CoA carboxylase alpha subunit: Sinme_4286; propionyl-CoA carboxylase beta subunit: Sinme_4287; acetyl-CoA/propionyl-CoA/long-chain acyl-CoA carboxylase, biotin carboxylase, biotin carboxyl carrier protein: Sinme_6686.
Step 2: (S)-Methylmalonyl-CoA <=> (R)-Methylmalonyl-CoA. (R)-Methylmalonyl-CoA <=> (S)-Methylmalonyl-CoA (R02765, EC 5.1.99.1). Catalysed by methylmalonyl-CoA/ethylmalonyl-CoA epimerase: Sinme_1079.
Step 3: (R)-Methylmalonyl-CoA <=> Succinyl-CoA (R00833, EC 5.4.99.2). Catalysed by methylmalonyl-CoA mutase: Sinme_4285.

## UDP-Glc biosynthesis, Glc => UDP-Glc (module M00549, complete in this genome)
Step 1: alpha-D-Glucose <=> alpha-D-Glucose 6-phosphate. ATP + alpha-D-Glucose <=> ADP + alpha-D-Glucose 6-phosphate (R01786, EC 2.7.1.2). Catalysed by glucokinase: Sinme_3489.
Step 2: alpha-D-Glucose 6-phosphate <=> D-Glucose 1-phosphate. D-Glucose 1-phosphate <=> alpha-D-Glucose 6-phosphate (R00959, EC 5.4.2.2). Catalysed by phosphoglucomutase: Sinme_2901.
Step 3: D-Glucose 1-phosphate <=> UDP-glucose. UTP + D-Glucose 1-phosphate <=> Diphosphate + UDP-glucose (R00289, EC 2.7.7.9). Catalysed by UTP--glucose-1-phosphate uridylyltransferase: Sinme_2862, Sinme_4630.

## Betaine biosynthesis, choline => betaine (module M00555, complete in this genome)
Step 1: Choline <=> Betaine aldehyde. Choline + Acceptor <=> Betaine aldehyde + Reduced acceptor (R01025, EC 1.1.99.1). Catalysed by choline dehydrogenase: Sinme_0657.
Step 2: Betaine aldehyde <=> Betaine. Betaine aldehyde + NAD+ + H2O <=> Betaine + NADH + 2 H+ (R02565, EC 1.2.1.8). Catalysed by betaine-aldehyde dehydrogenase: Sinme_0658, Sinme_6150. Alternatively: Betaine aldehyde + NADP+ + H2O <=> Betaine + NADPH + 2 H+ (R02566, EC 1.2.1.8). Catalysed by betaine-aldehyde dehydrogenase: Sinme_0658, Sinme_6150.

## Assimilatory nitrate reduction, nitrate => ammonia (module M00531, complete in this genome)
Step 1: Nitrate <=> Nitrite. Nitrite + Acceptor + H2O <=> Nitrate + Reduced acceptor (R00798, EC 1.7.99.-). Catalysed by assimilatory nitrate reductase catalytic subunit: Sinme_4606; nitrate reductase (cytochrome): Sinme_5891; nitrate reductase (cytochrome), electron transfer subunit: Sinme_5890.
Step 2: Nitrite <=> Ammonia. Ammonia + 3 NAD+ + 2 H2O <=> Nitrite + 3 NADH + 3 H+ (R00787, EC 1.7.1.4). Catalysed by nitrite reductase [NAD(P)H] small subunit: Sinme_4607; nitrite reductase [NAD(P)H] large subunit: Sinme_4608. Alternatively: Ammonia + 3 NADP+ + 2 H2O <=> Nitrite + 3 NADPH + 3 H+ (R00789, EC 1.7.1.4). Catalysed by nitrite reductase [NAD(P)H] small subunit: Sinme_4607; nitrite reductase [NAD(P)H] large subunit: Sinme_4608.

## Phosphatidylcholine (PC) biosynthesis, PE => PC (module M00091, complete in this genome)
Step 1: Phosphatidylethanolamine <=> Phosphatidyl-N-methylethanolamine. S-Adenosyl-L-methionine + Phosphatidylethanolamine <=> S-Adenosyl-L-homocysteine + Phosphatidyl-N-methylethanolamine (R02056, EC 2.1.1.17). Catalysed by phosphatidylethanolamine/phosphatidyl-N-methylethanolamine N-methyltransferase: Sinme_3664.
Step 2: Phosphatidyl-N-methylethanolamine <=> Phosphatidyl-N-dimethylethanolamine. S-Adenosyl-L-methionine + Phosphatidyl-N-methylethanolamine <=> S-Adenosyl-L-homocysteine + Phosphatidyl-N-dimethylethanolamine (R03424, EC 2.1.1.71). Catalysed by phosphatidylethanolamine/phosphatidyl-N-methylethanolamine N-methyltransferase: Sinme_3664.
Step 3: Phosphatidyl-N-dimethylethanolamine <=> Phosphatidylcholine. S-Adenosyl-L-methionine + Phosphatidyl-N-dimethylethanolamine <=> S-Adenosyl-L-homocysteine + Phosphatidylcholine (R01320, EC 2.1.1.71). Catalysed by phosphatidylethanolamine/phosphatidyl-N-methylethanolamine N-methyltransferase: Sinme_3664.

## Phosphatidylethanolamine (PE) biosynthesis, PA => PS => PE (module M00093, complete in this genome)
Step 1: Phosphatidate <=> CDP-diacylglycerol. CTP + Phosphatidate <=> Diphosphate + CDP-diacylglycerol (R01799, EC 2.7.7.41). Catalysed by phosphatidate cytidylyltransferase: Sinme_0127, Sinme_1303.
Step 2: CDP-diacylglycerol <=> Phosphatidylserine. CDP-diacylglycerol + L-Serine <=> CMP + Phosphatidylserine (R01800, EC 2.7.8.8). Catalysed by CDP-diacylglycerol---serine O-phosphatidyltransferase: Sinme_0918, Sinme_6915.
Step 3: Phosphatidylserine <=> Phosphatidylethanolamine. Phosphatidylserine <=> Phosphatidylethanolamine + CO2 (R02055, EC 4.1.1.65). Catalysed by phosphatidylserine decarboxylase: Sinme_0917.

## Arginine biosynthesis, ornithine => arginine (module M00844, complete in this genome)
Step 1: Carbamoyl phosphate + L-Ornithine <=> L-Citrulline. Carbamoyl phosphate + L-Ornithine <=> Orthophosphate + L-Citrulline (R01398, EC 2.1.3.3). Catalysed by ornithine carbamoyltransferase: Sinme_0162.
Step 2: L-Citrulline + L-Aspartate <=> N-(L-Arginino)succinate. ATP + L-Citrulline + L-Aspartate <=> AMP + Diphosphate + N-(L-Arginino)succinate (R01954, EC 6.3.4.5). Catalysed by argininosuccinate synthase: Sinme_3206.
Step 3: N-(L-Arginino)succinate <=> L-Arginine + Fumarate. N-(L-Arginino)succinate <=> Fumarate + L-Arginine (R01086, EC 4.3.2.1). Catalysed by argininosuccinate lyase: Sinme_2702, Sinme_5023.

## UDP-Xyl/L-Ara biosynthesis, UDP-Glc => UDP-Xyl => UDP-L-Ala (module M00997, complete in this genome)
Step 1: UDP-glucose <=> UDP-glucuronate. UDP-glucose + H2O + 2 NAD+ <=> UDP-glucuronate + 2 NADH + 2 H+ (R00286, EC 1.1.1.22). Catalysed by UDPglucose 6-dehydrogenase: Sinme_0876.
Step 2: UDP-glucuronate <=> UDP-D-xylose. UDP-glucuronate <=> UDP-D-xylose + CO2 (R01384, EC 4.1.1.35). Catalysed by UDP-glucuronate decarboxylase: Sinme_3726, Sinme_3934.
Step 3: UDP-D-xylose <=> UDP-L-arabinose. UDP-L-arabinose <=> UDP-D-xylose (R01473, EC 5.1.3.5). Catalysed by UDP-arabinose 4-epimerase: Sinme_3725.

## Cysteine biosynthesis, serine => cysteine (module M00021, complete in this genome)
Step 1: L-Serine <=> O-Acetyl-L-serine. L-Serine + Acetyl-CoA <=> O-Acetyl-L-serine + CoA (R00586, EC 2.3.1.30). Catalysed by serine O-acetyltransferase: Sinme_1286.
Step 2: O-Acetyl-L-serine + Hydrogen sulfide <=> L-Cysteine. O-Acetyl-L-serine + Hydrogen sulfide <=> L-Cysteine + Acetate (R00897, EC 2.5.1.47). Catalysed by cysteine synthase: Sinme_1520, Sinme_3670.

## Polyamine biosynthesis, arginine => ornithine => putrescine (module M00134, complete in this genome)
Step 1: L-Arginine <=> L-Ornithine. L-Arginine + H2O <=> L-Ornithine + Urea (R00551, EC 3.5.3.1). Catalysed by arginase: Sinme_3056, Sinme_6138.
Step 2: L-Ornithine <=> Putrescine. L-Ornithine <=> Putrescine + CO2 (R00670, EC 4.1.1.17). Catalysed by ornithine decarboxylase: Sinme_2929.

## Glutathione biosynthesis, glutamate => glutathione (module M00118, complete in this genome)
Step 1: L-Glutamate <=> gamma-L-Glutamyl-L-cysteine. ATP + L-Glutamate + L-Cysteine <=> ADP + Orthophosphate + gamma-L-Glutamyl-L-cysteine (R00894, EC 6.3.2.2). Catalysed by glutamate---cysteine ligase: Sinme_0479.
Step 2: gamma-L-Glutamyl-L-cysteine <=> Glutathione. ATP + gamma-L-Glutamyl-L-cysteine + Glycine <=> ADP + Orthophosphate + Glutathione (R00497, EC 6.3.2.3). Catalysed by glutathione synthase: Sinme_3668, Sinme_4686.

## Phosphate acetyltransferase-acetate kinase pathway, acetyl-CoA => acetate (module M00579, complete in this genome)
Step 1: Acetyl-CoA <=> Acetyl phosphate. Acetyl-CoA + Orthophosphate <=> CoA + Acetyl phosphate (R00230, EC 2.3.1.8). Catalysed by phosphate acetyltransferase: Sinme_4739.
Step 2: Acetyl phosphate <=> Acetate. ATP + Acetate <=> ADP + Acetyl phosphate (R00315, EC 2.7.2.1). Catalysed by acetate kinase: Sinme_4854.

## CAM (Crassulacean acid metabolism), light (module M00169, complete in this genome)
Step 1: (S)-Malate <=> Pyruvate + CO2. (S)-Malate + NADP+ <=> Pyruvate + CO2 + NADPH + H+ (R00216, EC 1.1.1.40). Catalysed by malate dehydrogenase (oxaloacetate-decarboxylating)(NADP+): Sinme_0027, Sinme_1743.
Step 2: Pyruvate <=> Phosphoenolpyruvate. ATP + Pyruvate + Orthophosphate <=> AMP + Phosphoenolpyruvate + Diphosphate (R00206, EC 2.7.9.1). Catalysed by pyruvate, orthophosphate dikinase: Sinme_0641, Sinme_5739.

## Proline degradation, proline => glutamate (module M00970, complete in this genome)
Step 1: L-Proline <=> (S)-1-Pyrroline-5-carboxylate. L-Proline + Quinone <=> (S)-1-Pyrroline-5-carboxylate + Hydroquinone (R01253, EC 1.5.5.2). Catalysed by RHH-type transcriptional regulator, proline utilization regulon repressor / proline dehydrogenase / delta 1-pyrroline-5-carboxylate dehydrogenase: Sinme_0104.
Step 2: (S)-1-Pyrroline-5-carboxylate <=> L-Glutamate 5-semialdehyde. L-Glutamate 5-semialdehyde <=> (S)-1-Pyrroline-5-carboxylate + H2O (R03314). Non-enzymatic.
Step 3: L-Glutamate 5-semialdehyde <=> L-Glutamate. L-Glutamate 5-semialdehyde + NADP+ + H2O <=> L-Glutamate + NADPH + H+ (R13148, EC 1.2.1.88). Catalysed by RHH-type transcriptional regulator, proline utilization regulon repressor / proline dehydrogenase / delta 1-pyrroline-5-carboxylate dehydrogenase: Sinme_0104.

## UDP-Galf biosynthesis, UDP-Glc => UDP-Galf (module M01004, complete in this genome)
Step 1: UDP-glucose <=> UDP-alpha-D-galactose (R00291, EC 5.1.3.2). Catalysed by UDP-glucose 4-epimerase: Sinme_0199, Sinme_4648.
Step 2: UDP-alpha-D-galactose <=> UDP-alpha-D-galactofuranose (R00505, EC 5.4.99.9). Catalysed by UDP-galactopyranose mutase: Sinme_5177.

## beta-Oxidation (module M00087, partly present)
Step 1: Palmitoyl-CoA <=> trans-Hexadec-2-enoyl-CoA. Palmitoyl-CoA + FAD <=> trans-Hexadec-2-enoyl-CoA + FADH2 (R01279, EC 1.3.8.7). Catalysed by acyl-CoA dehydrogenase: Sinme_2231.
Step 2: trans-Hexadec-2-enoyl-CoA <=> (S)-3-Hydroxyhexadecanoyl-CoA. (S)-3-Hydroxyhexadecanoyl-CoA <=> trans-Hexadec-2-enoyl-CoA + H2O (R04738, EC 4.2.1.17). Catalysed by enoyl-CoA hydratase: Sinme_3697; 3-hydroxyacyl-CoA dehydrogenase / enoyl-CoA hydratase / 3-hydroxybutyryl-CoA epimerase: Sinme_0176.
Step 3: (S)-3-Hydroxyhexadecanoyl-CoA <=> 3-Oxopalmitoyl-CoA. (S)-3-Hydroxyhexadecanoyl-CoA + NAD+ <=> 3-Oxopalmitoyl-CoA + NADH + H+ (R04737, EC 1.1.1.35). Catalysed by 3-hydroxyacyl-CoA dehydrogenase / enoyl-CoA hydratase / 3-hydroxybutyryl-CoA epimerase: Sinme_0176; 3-hydroxyacyl-CoA dehydrogenase: Sinme_4193.
Step 4: 3-Oxopalmitoyl-CoA <=> Tetradecanoyl-CoA + Acetyl-CoA. Reaction R03991. No gene is listed for this step.
Step 5: Tetradecanoyl-CoA <=> trans-Tetradec-2-enoyl-CoA. Tetradecanoyl-CoA + FAD <=> trans-Tetradec-2-enoyl-CoA + FADH2 (R03990, EC 1.3.8.7). Catalysed by acyl-CoA dehydrogenase: Sinme_2231.
Step 6: trans-Tetradec-2-enoyl-CoA <=> (S)-3-Hydroxytetradecanoyl-CoA. (S)-3-Hydroxytetradecanoyl-CoA <=> trans-Tetradec-2-enoyl-CoA + H2O (R04740, EC 4.2.1.17). Catalysed by enoyl-CoA hydratase: Sinme_3697; 3-hydroxyacyl-CoA dehydrogenase / enoyl-CoA hydratase / 3-hydroxybutyryl-CoA epimerase: Sinme_0176.
Step 7: (S)-3-Hydroxytetradecanoyl-CoA <=> 3-Oxotetradecanoyl-CoA. (S)-3-Hydroxytetradecanoyl-CoA + NAD+ <=> 3-Oxotetradecanoyl-CoA + NADH (R04739, EC 1.1.1.35). Catalysed by 3-hydroxyacyl-CoA dehydrogenase / enoyl-CoA hydratase / 3-hydroxybutyryl-CoA epimerase: Sinme_0176; 3-hydroxyacyl-CoA dehydrogenase: Sinme_4193.
Step 8: 3-Oxotetradecanoyl-CoA <=> Lauroyl-CoA + Acetyl-CoA. Reaction R03858. No gene is listed for this step.
Step 9: Lauroyl-CoA <=> 2-trans-Dodecenoyl-CoA. Lauroyl-CoA + FAD <=> 2-trans-Dodecenoyl-CoA + FADH2 (R03857, EC 1.3.8.7). Catalysed by acyl-CoA dehydrogenase: Sinme_2231.
